YL2 (AGStecher/OMM12-Resource): L-lysine degradation I
Organism: Bifidobacterium animalis
4 reactions and 2 genes.

1. 3-aminopropanal:NAD+ oxidoreductase (rxn00653_c0), EC 1.2.1.3, 1.1.1.70
   2 H+ + NADH + beta-Alanine ⇌ H2O + NAD + 3-Aminopropanal  (cytosol)
   Genes: QQQ90558_1
   KEGG R00904; MetaNetX MNXR95748

2. putrescine:2-oxoglutarate aminotransferase (rxn00856_c0), EC 2.6.1.82
   2-Oxoglutarate + Putrescine → L-Glutamate + 4-Aminobutanal  (cytosol)
   Genes: QQQ90258_1
   KEGG R01155; MetaNetX MNXR103337

3. 4-aminobutanal:NAD+ 1-oxidoreductase (rxn01851_c0), EC 1.2.1.3, 1.1.1.70
   H2O + NAD + 4-Aminobutanal → 2 H+ + NADH + GABA  (cytosol)
   Genes: QQQ90558_1
   KEGG R02549; MetaNetX MNXR95191

4. rxn05118 (rxn05118_c0), EC 2.6.1.82
   4-Aminobutanal ⇌ H2O + 1-Pyrroline  (cytosol)
   Genes: QQQ90258_1
   KEGG R07408; MetaNetX MNXR103470